One subsystem of AGORA2 Salmonella enterica subsp enterica serovar Choleraesuis str A50, a genome-scale metabolic model of Salmonella enterica subsp enterica serovar Choleraesuis str A50, version 2.01: 23 reactions and 18 genes.

1. 4-amino-4-deoxychorismate synthase, EC 2.6.1.85
   chorismate + L-glutamine -> 4-amino-4-deoxychorismate + L-glutamate  (cytosol)
   Genes: 904139.4.2208_21.peg or 904139.4.4375_22.peg

2. 4-aminobenzoate synthase, EC 4.1.3.38
   4-amino-4-deoxychorismate -> 4-Aminobenzoate + proton + Pyruvate  (cytosol)
   Genes: 904139.4.3651.peg

3. dihydropteroate synthase, EC 2.5.1.15
   2-Amino-4-hydroxy-6-hydroxymethyl-7,8-dihydropteridine + 4-Aminobenzoate -> Dihydropteroate + Water  (cytosol)
   Genes: SCA50_RS22460

4. dihydrofolate synthase, EC 6.3.2.12
   ATP + Dihydropteroate + L-glutamate -> ADP + 7,8-Dihydrofolate + proton + hydrogenphosphate  (cytosol)
   Genes: 904139.4.1090_11_19.peg

5. dihydrofolate reductase, EC 1.5.1.3
   7,8-Dihydrofolate + Nicotinamide adenine dinucleotide phosphate <-> Folate + Nicotinamide adenine dinucleotide phosphate - reduced  (cytosol)
   Genes: SCA50_RS07325

6. Dihydrofolate Reductase, EC 1.5.1.3
   7,8-Dihydrofolate + proton + Nicotinamide adenine dinucleotide phosphate - reduced <-> Nicotinamide adenine dinucleotide phosphate + 5,6,7,8-Tetrahydrofolate  (cytosol)
   Genes: 904139.4.93_12.peg

7. TetrahydrofolateL-glutamate gamma-ligase (ADP-forming), EC 6.3.2.17
   ATP + L-glutamate + 5,6,7,8-Tetrahydrofolate -> ADP + proton + hydrogenphosphate + Tetrahydrofolyl-[Glu](2)  (cytosol)
   Genes: 904139.4.1090_11_19.peg

8. dihydropteroate synthase, EC 2.5.1.15
   2-Amino-4-hydroxy-6-hydroxymethyl-7,8-dihydropteridine diphosphate + 4-Aminobenzoate -> Dihydropteroate + Diphosphate  (cytosol)
   Genes: 904139.4.2029.peg

9. Folylpolyglutamate Synthetase (10Fthf), EC 6.3.2.17
   10-Formyltetrahydrofolate + ATP + 4 L-glutamate -> 10-formyltetrahydrofolate-[Glu](5) + ADP + 3 Water + proton + hydrogenphosphate  (cytosol)
   Genes: SCA50_RS18240 and SCA50_RS18240

10. Meso-diaminopimelate D-dehydrogenase, EC 1.4.1.16
   meso-2,6-Diaminoheptanedioate + Water + Nicotinamide adenine dinucleotide phosphate <-> proton + L-2-Amino-6-oxopimelate + Nicotinamide adenine dinucleotide phosphate - reduced + Ammonium  (cytosol)
   Genes: 904139.4.1084.peg or 904139.4.1721.peg

11. Dihydroneopterin triphosphate pyrophosphatase, EC 3.6.1.-
   7,8-dihydroneopterin 3-triphosphate(4-) + Water -> Dihydroneopterin monophosphate + proton + Diphosphate  (cytosol)

12. Dihydroneopterin monophosphate dephosphorylase, EC 3.6.1.-
   Dihydroneopterin monophosphate + Water -> Dihydroneopterin + hydrogenphosphate  (cytosol)

13. dihydroneopterin aldolase, EC 4.1.2.25
   Dihydroneopterin -> 2-Amino-4-hydroxy-6-hydroxymethyl-7,8-dihydropteridine + glycolaldehyde  (cytosol)
   Genes: 904139.4.1943_7.peg

14. 2-amino-4-hydroxy-6-hydroxymethyldihydropteridine diphosphokinase, EC 2.7.6.3
   2-Amino-4-hydroxy-6-hydroxymethyl-7,8-dihydropteridine + ATP -> 2-Amino-4-hydroxy-6-hydroxymethyl-7,8-dihydropteridine diphosphate + AMP + proton  (cytosol)
   Genes: 904139.4.201.peg

15. 5-Formethyltetrahydrofolate Cyclo-Ligase, EC 6.3.3.2
   5-formyltetrahydrofolate(2-) + ATP -> ADP + 5,10-Methenyltetrahydrofolate + hydrogenphosphate  (cytosol)
   Genes: SCA50_RS21325

16. Methenyltetrahydrofolate Cyclohydrolase, EC 3.5.4.9
   Water + 5,10-Methenyltetrahydrofolate <-> 10-Formyltetrahydrofolate + proton  (cytosol)
   Genes: SCA50_RS09770 and SCA50_RS09770

17. formyltetrahydrofolate deformylase, EC 3.5.1.10
   10-Formyltetrahydrofolate + Water -> Formate + proton + 5,6,7,8-Tetrahydrofolate  (cytosol)
   Genes: SCA50_RS15395

18. Methylenetetrahydrofolate Dehydrogenase (NADP), EC 1.5.1.5
   5,10-Methylenetetrahydrofolate + Nicotinamide adenine dinucleotide phosphate <-> 5,10-Methenyltetrahydrofolate + Nicotinamide adenine dinucleotide phosphate - reduced  (cytosol)
   Genes: SCA50_RS09770 and SCA50_RS09770

19. methylenetetrahydrofolate reductase NADPH2, EC 1.5.1.20
   5-Methyltetrahydrofolate + Nicotinamide adenine dinucleotide phosphate <-> 2 proton + 5,10-Methylenetetrahydrofolate + Nicotinamide adenine dinucleotide phosphate - reduced  (cytosol)
   Genes: SCA50_RS26220

20. GTP 7, 8-8, 9-Dihydrolase, EC 3.5.4.16
   GTP + Water -> Formamidopyrimidine nucleoside triphosphate  (cytosol)
   Genes: SCA50_RS17485

21. Formamidopyrimidine Nucleoside Triphosphate 7, 8-8, 9-Dihydrolase, EC 3.5.4.16
   Formamidopyrimidine nucleoside triphosphate + Water -> 2,5-Diaminopyrimidine nucleoside triphosphate + Formate + proton  (cytosol)
   Genes: SCA50_RS17485

22. GTP 7, 8-8, 9-Dihydrolase, EC 3.5.4.16
   2,5-Diaminopyrimidine nucleoside triphosphate -> 2,5-Diamino-6-(5-triphosphoryl-3,4-trihydroxy-2-oxopentyl)- amino-4-oxopyrimidine  (cytosol)
   Genes: SCA50_RS17485

23. 2-Amino-4-Hydroxy-6- (Erythro-1, 2, 3-Trihydroxypropyl) Dihydropteridine Triphosphate 7, 8-8, 9-Dihydrolase, EC 3.5.4.16
   7,8-dihydroneopterin 3-triphosphate(4-) + Water -> 2,5-Diamino-6-(5-triphosphoryl-3,4-trihydroxy-2-oxopentyl)- amino-4-oxopyrimidine  (cytosol)
   Genes: SCA50_RS17485

Genes: 904139.4.3651.peg, 904139.4.2208_21.peg, 904139.4.4375_22.peg, 904139.4.1084.peg, 904139.4.1721.peg, SCA50_RS07325, 904139.4.93_12.peg, 904139.4.1090_11_19.peg, 904139.4.1943_7.peg, SCA50_RS22460, 904139.4.2029.peg, SCA50_RS18240, SCA50_RS21325, SCA50_RS15395, 904139.4.201.peg, SCA50_RS26220, SCA50_RS09770, SCA50_RS17485

Subsystem: Folate metabolism